Exchange and demand reactions in an organism or community that the file does not name
Subsystem of E. coli iJR904 (bioasp/meneco-pp), a genome-scale metabolic model of an organism or community that the file does not name. It holds 117 reactions.

Boundary reactions, cytosol, leaves the system: P-Cresol; Aminoacetaldehyde; (2R,4S)-2-methyl-2,3,3,4-tetrahydroxytetrahydrofuran; Oxamate.

Boundary reactions, extraorganism, both ways: (R)-Propane-1,2-diol; 1,4-alpha-D-glucan; 2',3'-Cyclic CMP; 2',3'-Cyclic GMP; 2',3'-Cyclic UMP; 2,3-diaminopropionate; 3 AMP C10H12N5O7P; 3 CMP C9H12N3O8P; Guanosine 3 phosphate C10H12N5O8P; 3-hydroxycinnamic acid; 3-Hydroxypropanoate; 3-(3-hydroxy-phenyl)propionate; 5-Dehydro-D-gluconate; L-alanine-D-glutamate; L-alanine-D-glutamate-meso-2,6-diaminoheptanedioate-D-alanine; L-alanine-L-glutamate; N-Acetyl-D-galactosamine 1-phosphate; N-Acetylmuramate; 4-Amino-4-deoxy-L-arabinose modified core oligosaccharide lipid A; Silver; Agmatine; ala-B; ala-D; ala-L; all-D; arab-L; arg-L; ascb-L; asn-L; asp-L; Chloramphenicol; Core oligosaccharide lipid A diphosphate; Coprogen; cpgn-un; crn-D; Hydrogen cyanide; cys-L; Decanoate (n-C10:0); DCMP C9H12N3O7P; DGMP C10H12N5O7P; DIMP C10H12N4O7P; (enterobacterial common antigen)x4 core oligosaccharide lipid A; Enterochelin; D-Fructose 6-phosphate; Fe(III)dicitrate; Fe(III)hydroxamate; fe3hox-un; Fe-enterobactin; fuc-L; Sn-Glycero-3-phosphocholine; Sn-Glycero-3-phosphoethanolamine; Glycerophosphoglycerol; Sn-Glycero-3-phospho-1-inositol; Glycerophosphoserine; gal-bD; Alpha-D-Galactose 1-phosphate; galctn-L; GDP C10H12N5O11P2; glc-D; D-Glucuronate 1-phosphate; gln-L; glu-L; D-Glyceraldehyde; (R)-Glycerate; Glycerol 2-phosphate; Hepta-acylated core oligosaccharide lipid A (E. coli); Hepta-acylated KDO(2)-lipid (A); Hexadecenoate (n-C16:1); his-L; hom-L; idon-L; ile-L; KDO(2)-lipid IV(A); lac-L; leu-L; KDO(2)-lipid (A); Cold adapted KDO(2)-lipid (A); Lipoate; lys-L; lyx-L; mal-D; mal-L; Maltopentaose; Maltotetraose; 2(alpha-D-Mannosyl)-D-glycerate; met-D; metsox-R-L; metsox-S-L; Minocycline; Myo-Inositol hexakisphosphate; S-Methyl-L-methionine; Novobiocin; (O16 antigen)x4 core oligosaccharide lipid A; Superoxide anion; phe-L; (R)-Pantothenate; pro-L; L-Prolinylglycine; Psicoselysine; pser-L; Alpha-D-Ribose 5-phosphate; Rifampin; rib-D; tartr-L; thr-L; L-Threonine O-3-phosphate; Tetradecenoate (n-C14:1); tyr-L; Phosphotyrosine; UDP-N-acetyl-D-glucosamine; UDP-N-acetyl-D-galactosamine; UDPgalactose; UDP-D-glucuronate.